output_orthofinder_from_UTI89 (PaulineGHG/aucomana): Bifidobacterium shunt
Organism: an organism or community that the file does not name
12 reactions and 26 genes.

1. transketolase II
   D-sedoheptulose 7-phosphate + D-glyceraldehyde 3-phosphate ⇌ D-ribose 5-phosphate + D-xylulose 5-phosphate  (cytosol)
   Genes: (LF82_2271) or (LF82_586) or (LF82_2270)

2. ribose 5-phosphate isomerase B
   D-ribose 5-phosphate ⇌ D-ribulose 5-phosphate  (cytosol)
   Genes: (LF82_1922) or (LF82_776 and LF82_1923)

3. D-ribulose-5-phosphate 3-epimerase
   D-ribulose 5-phosphate ⇌ D-xylulose 5-phosphate  (cytosol)
   Genes: LF82_1920

4. enolase
   2-phospho-D-glycerate ⇌ H2O + phosphoenolpyruvate  (cytosol)
   Genes: LF82_0562

5. pyruvate kinase I
   H+ + phosphoenolpyruvate + ADP → pyruvate + ATP  (cytosol)
   Genes: (LF82_1789) or (LF82_1790)

6. 2,3-bisphosphoglycerate-independent phosphoglycerate mutase
   2-phospho-D-glycerate ⇌ 3-phospho-D-glycerate  (cytosol)
   Genes: (LF82_0916) or (LF82_0917)

7. phosphoglycerate kinase
   3-phospho-D-glycerate + ATP ⇌ 3-phospho-D-glyceroyl phosphate + ADP  (cytosol)
   Genes: LF82_1630

8. glyceraldehyde-3-phosphate dehydrogenase A
   D-glyceraldehyde 3-phosphate + phosphate + NAD+ ⇌ H+ + 3-phospho-D-glyceroyl phosphate + NADH  (cytosol)
   Genes: (LF82_0801) or (LF82_0802)

9. acetate kinase
   ATP + acetate ⇌ ADP + acetyl phosphate  (cytosol)
   Genes: (LF82_2233) or (LF82_0017)

10. putative NAGC-like transcriptional regulator
   D-glucopyranose + ATP → D-glucopyranose 6-phosphate + ADP + H+  (cytosol)
   Genes: (LF82_1444) or (LF82_0480) or (LF82_0842) or (LF82_1449) or (LF82_1441) or (LF82_0477)

11. glucose-6-phosphate isomerase
   D-glucopyranose 6-phosphate ⇌ β-D-fructofuranose 6-phosphate  (cytosol)
   Genes: LF82_1629

12. transaldolase B
   D-sedoheptulose 7-phosphate + D-glyceraldehyde 3-phosphate ⇌ β-D-fructofuranose 6-phosphate + D-erythrose 4-phosphate  (cytosol)
   Genes: (LF82_2215) or (LF82_2216)